A KEGG organism pathway
Organism: Sulfuriroseicoccus oceanibius (Prokaryotes > Bacteria > Verrucomicrobiota > Sulfuriroseicoccus) (part 6 of 6)
Derived from the reference map by orthology, which does not show that the pathway is active here.

Further reactions
- alpha-Maltose 1-phosphate <=> Amylose. alpha-Maltose 1-phosphate + Amylose(n) <=> Orthophosphate + Amylose(n+2) (R09994, EC 2.4.99.16). Catalysed by starch synthase (maltosyl-transferring): G3M56_004455.
- Maltose <=> D-Glucose. Amylose + n D-Glucose <=> n Maltose (R05196, EC 2.4.1.25). Catalysed by 4-alpha-glucanotransferase: G3M56_012620, G3M56_013475.
- Tetrahydrobiopterin <=> 7,8-Dihydrobiopterin. Tetrahydrobiopterin + NADP+ <=> 7,8-Dihydrobiopterin + NADPH + H+ (R11765, EC 1.5.1.3). Catalysed by dihydrofolate reductase: G3M56_008635.
- L-Ornithine <=> L-Proline. L-Ornithine <=> L-Proline + Ammonia (R00671, EC 4.3.1.12). Catalysed by ornithine cyclodeaminase: G3M56_005800.
- N-Acetylneuraminate <=> N-Acetyl-D-mannosamine. N-Acetylneuraminate <=> N-Acetyl-D-mannosamine + Pyruvate (R01811, EC 4.1.3.3). Catalysed by N-acetylneuraminate lyase: G3M56_010270.
- Galactosylceramide <=> GM4. Galactosylceramide + N-Acetylneuraminate <=> GM4 + H2O (R04018, EC 3.2.1.18). Catalysed by sialidase-1: G3M56_000765, G3M56_004700, G3M56_007950, G3M56_008280.
- Galactosylceramide <=> Sulfatide. Sulfatide + H2O <=> Galactosylceramide + Sulfate (R04856, EC 3.1.6.1). Catalysed by arylsulfatase: G3M56_006675.
- (GalNAc)2 (GlcA)1 (S)2 <=> DWA-2. G12336 + H2O <=> DWA-2 + N-Acetylgalactosamine 4-sulfate (R07825, EC 3.2.1.35). Catalysed by hyaluronoglucosaminidase: G3M56_003480, G3M56_006375.
- Propanoate <=> Propanoyl-CoA. ATP + Propanoate + CoA <=> AMP + Diphosphate + Propanoyl-CoA (R00925, EC 6.2.1.1). Catalysed by acetyl-CoA synthetase: acs.
- Propanoate <=> Propanoyl phosphate. ATP + Propanoate <=> ADP + Propanoyl phosphate (R01353, EC 2.7.2.1). Catalysed by acetate kinase: G3M56_005280, G3M56_011855.
- D-Tagatose 6-phosphate <=> D-Tagatose 1,6-bisphosphate. D-Tagatose 6-phosphate + ATP <=> D-Tagatose 1,6-bisphosphate + ADP (R03236, EC 2.7.1.11). Catalysed by 6-phosphofructokinase 1: G3M56_005235; ATP-dependent phosphofructokinase / diphosphate-dependent phosphofructokinase: G3M56_005805.
- D-Tagatose 6-phosphate <=> D-Tagatose 1,6-bisphosphate. CTP + D-Tagatose 6-phosphate <=> CDP + D-Tagatose 1,6-bisphosphate (R03237, EC 2.7.1.11). Catalysed by 6-phosphofructokinase 1: G3M56_005235.
- D-Tagatose 6-phosphate <=> D-Tagatose 1,6-bisphosphate. UTP + D-Tagatose 6-phosphate <=> UDP + D-Tagatose 1,6-bisphosphate (R03238, EC 2.7.1.11). Catalysed by 6-phosphofructokinase 1: G3M56_005235.
- D-Tagatose 6-phosphate <=> D-Tagatose 1,6-bisphosphate. ITP + D-Tagatose 6-phosphate <=> IDP + D-Tagatose 1,6-bisphosphate (R03239, EC 2.7.1.11). Catalysed by 6-phosphofructokinase 1: G3M56_005235.
- myo-Inositol 4-phosphate <=> myo-Inositol. myo-Inositol 4-phosphate + H2O <=> myo-Inositol + Orthophosphate (R01186, EC 3.1.3.25). Catalysed by myo-inositol-1(or 4)-monophosphatase: G3M56_001745, G3M56_001885.
- Agmatine <=> N-Carbamoylputrescine. Agmatine + H2O <=> N-Carbamoylputrescine + Ammonia (R01416, EC 3.5.3.12). Catalysed by agmatine deiminase: G3M56_006660.
- N-Carbamoylputrescine <=> Putrescine. N-Carbamoylputrescine + H2O <=> Putrescine + CO2 + Ammonia (R01152, EC 3.5.1.53). Catalysed by N-carbamoylputrescine amidase: G3M56_011690.
- 4-Aminobutyraldehyde <=> 4-Aminobutanoate. 4-Aminobutyraldehyde + NADP+ + H2O <=> 4-Aminobutanoate + NADPH + H+ (R01986, EC 1.2.1.3). Catalysed by aldehyde dehydrogenase (NAD+): G3M56_005560.
- 4-Aminobutyraldehyde <=> 4-Aminobutanoate. 4-Aminobutyraldehyde + NAD+ + H2O <=> 4-Aminobutanoate + NADH + H+ (R02549, EC 1.2.1.3). Catalysed by aldehyde dehydrogenase (NAD+): G3M56_005560.
- Agmatine <=> N1-[(S)-3-amino-3-carboxypropyl]agmatine. N1-[(S)-3-amino-3-carboxypropyl]agmatine + NADP+ + H2O <=> Agmatine + L-Aspartate 4-semialdehyde + NADPH + H+ (R13291, EC 1.5.1.55). Catalysed by carboxyaminopropylagmatine dehydrogenase: G3M56_011010.
- N1-[(S)-3-amino-3-carboxypropyl]agmatine <=> N1-(3-Aminopropyl)agmatine. N1-[(S)-3-amino-3-carboxypropyl]agmatine <=> N1-(3-Aminopropyl)agmatine + CO2 (R13284, EC 4.1.1.127). Catalysed by carboxyaminopropylagmatine decarboxylase: nspC (G3M56_000370).
- L-Glutamate 5-semialdehyde <=> L-Glutamate. L-Glutamate 5-semialdehyde + NAD+ + H2O <=> L-Glutamate + NADH + H+ (R00245, EC 1.2.1.88). Catalysed by RHH-type transcriptional regulator, proline utilization regulon repressor / proline dehydrogenase / delta 1-pyrroline-5-carboxylate dehydrogenase: G3M56_011350.
- 3'-Phosphoadenylyl sulfate <=> Adenylyl sulfate. 3'-Phosphoadenylyl sulfate + H2O <=> Adenylyl sulfate + Orthophosphate (R00508, EC 3.1.3.7). Catalysed by bifunctional oligoribonuclease and PAP phosphatase NrnA: G3M56_009735.
- Lactose <=> alpha-D-Glucose + D-Galactose. Lactose + H2O <=> alpha-D-Glucose + D-Galactose (R01678, EC 3.2.1.23). Catalysed by beta-galactosidase: G3M56_010295, G3M56_011455, G3M56_013565.
- sn-Glycerol 3-phosphate <=> Glycerone phosphate. sn-Glycerol 3-phosphate + NAD+ <=> Glycerone phosphate + NADH + H+ (R00842, EC 1.1.1.94). Catalysed by glycerol-3-phosphate dehydrogenase (NAD(P)+): G3M56_012940.
- sn-Glycerol 3-phosphate <=> Glycerone phosphate. sn-Glycerol 3-phosphate + NADP+ <=> Glycerone phosphate + NADPH + H+ (R00844, EC 1.1.1.94). Catalysed by glycerol-3-phosphate dehydrogenase (NAD(P)+): G3M56_012940.
- sn-Glycerol 3-phosphate <=> Glycerol. ATP + Glycerol <=> ADP + sn-Glycerol 3-phosphate (R00847, EC 2.7.1.30). Catalysed by glycerol kinase: glpK (G3M56_004680).
- sn-Glycerol 3-phosphate <=> Glycerone phosphate. sn-Glycerol 3-phosphate + FAD <=> Glycerone phosphate + FADH2 (R00848, EC 1.1.5.3). Catalysed by glycerol-3-phosphate dehydrogenase: G3M56_004685.
- sn-Glycerol 3-phosphate <=> 1-Acyl-sn-glycerol 3-phosphate. Acyl phosphate + sn-Glycerol 3-phosphate <=> 1-Acyl-sn-glycerol 3-phosphate + Orthophosphate (R12241, EC 2.3.1.275). Catalysed by acyl phosphate:glycerol-3-phosphate acyltransferase: plsY (G3M56_012945).
- 1,2-Diacyl-sn-glycerol <=> Phosphatidate. ATP + 1,2-Diacyl-sn-glycerol <=> ADP + Phosphatidate (R02240, EC 2.7.1.107). Catalysed by diacylglycerol kinase (ATP): G3M56_001345.
- 1,2-Diacyl-sn-glycerol <=> 3-D-Glucosyl-1,2-diacylglycerol. UDP-glucose + 1,2-Diacyl-sn-glycerol <=> UDP + 3-D-Glucosyl-1,2-diacylglycerol (R02689, EC 2.4.1.315). Catalysed by processive 1,2-diacylglycerol beta-glucosyltransferase: G3M56_009580.
- 3-D-Glucosyl-1,2-diacylglycerol <=> Diglucosyldiacylglycerol. 3-D-Glucosyl-1,2-diacylglycerol + UDP-glucose <=> Diglucosyldiacylglycerol + UDP (R04377, EC 2.4.1.315). Catalysed by processive 1,2-diacylglycerol beta-glucosyltransferase: G3M56_009580.
- N-Acetyl-D-glucosamine 6-phosphate <=> D-Glucosamine 6-phosphate. N-Acetyl-D-glucosamine 6-phosphate + H2O <=> D-Glucosamine 6-phosphate + Acetate (R02059, EC 3.5.1.25). Catalysed by N-acetylglucosamine-6-phosphate deacetylase: nagA (G3M56_011345).
- Globotriaosylceramide <=> Globoside. H2O + Globoside <=> N-Acetyl-D-galactosamine + Globotriaosylceramide (R05963, EC 3.2.1.52). Catalysed by hexosaminidase: G3M56_000815, G3M56_001325, G3M56_003325, G3M56_004080, G3M56_005460, G3M56_005965, G3M56_008945.
- GM3 <=> GM2. GM2 + H2O <=> GM3 + N-Acetyl-D-galactosamine (R06004, EC 3.2.1.52). Catalysed by hexosaminidase: G3M56_000815, G3M56_001325, G3M56_003325, G3M56_004080, G3M56_005460, G3M56_005965, G3M56_008945.
- CDP-diacylglycerol <=> Phosphatidylglycerophosphate. CDP-diacylglycerol + sn-Glycerol 3-phosphate <=> CMP + Phosphatidylglycerophosphate (R01801, EC 2.7.8.5). Catalysed by CDP-diacylglycerol---glycerol-3-phosphate 3-phosphatidyltransferase: pgsA (G3M56_013940).
- CDP-diacylglycerol + Phosphatidylglycerol <=> Cardiolipin. Phosphatidylglycerol + CDP-diacylglycerol <=> Cardiolipin + CMP (R02030, EC 2.7.8.41). Catalysed by cardiolipin synthase (CMP-forming): G3M56_006045.
- Cardiolipin <=> Phosphatidylglycerol. 2 Phosphatidylglycerol <=> Cardiolipin + Glycerol (R07390, EC 2.7.8.-). Catalysed by cardiolipin synthase A/B: cls (G3M56_003835), cls (G3M56_012590).
- Cardiolipin <=> Phosphatidylglycerol. Phosphatidylglycerol + Phosphatidylethanolamine <=> Cardiolipin + Ethanolamine (R11062, EC 2.7.8.-). Catalysed by cardiolipin synthase C: G3M56_012530.
- D-Glucose 6-phosphate <=> D-Glucose. ATP + D-Glucose <=> ADP + D-Glucose 6-phosphate (R00299, EC 2.7.1.2). Catalysed by glucokinase: G3M56_000770, G3M56_002155.
- D-Glucose 6-phosphate <=> D-Fructose 6-phosphate (R00771, EC 5.3.1.9). Catalysed by glucose-6-phosphate isomerase: G3M56_009360.
- Lactosylceramide <=> Glucosylceramide. Lactosylceramide + H2O <=> Glucosylceramide + D-Galactose (R03355, EC 3.2.1.23). Catalysed by beta-galactosidase: G3M56_010295, G3M56_011455, G3M56_013565.
- Lactosylceramide sulfate <=> Gangliotriaosylceramide-II3 sulfate. Gangliotriaosylceramide-II3 sulfate + H2O <=> Lactosylceramide sulfate + N-Acetyl-D-galactosamine (R12963, EC 3.2.1.52). Catalysed by hexosaminidase: G3M56_000815, G3M56_001325, G3M56_003325, G3M56_004080, G3M56_005460, G3M56_005965, G3M56_008945.
- L-Fucose <=> L-Fuculose (R03163, EC 5.3.1.25, 5.3.1.3). Catalysed by L-fucose/D-arabinose isomerase: G3M56_011885.
- L-Fuculose 1-phosphate <=> Glycerone phosphate. L-Fuculose 1-phosphate <=> Glycerone phosphate + (S)-Lactaldehyde (R02262, EC 4.1.2.17). Catalysed by L-fuculose-phosphate aldolase: G3M56_011825.
- L-Asparagine <=> L-Aspartate. L-Asparagine + H2O <=> L-Aspartate + Ammonia (R00485, EC 3.5.1.1). Catalysed by L-asparaginase: G3M56_005610.
- ITP <=> IMP. ITP + H2O <=> IMP + Diphosphate (R00720, EC 3.6.1.66). Catalysed by XTP/dITP diphosphohydrolase: rdgB; nucleoside triphosphate diphosphatase: mazG.
- ITP <=> IDP. ATP + IDP <=> ADP + ITP (R00722, EC 2.7.4.6). Catalysed by nucleoside-diphosphate kinase: ndk.
- Sucrose 6'-phosphate <=> UDP-glucose. UDP-glucose + D-Fructose 6-phosphate <=> UDP + Sucrose 6'-phosphate (R00766, EC 2.4.1.14). Catalysed by sucrose-phosphate synthase: G3M56_005245.
- ADP-ribose <=> D-Ribose 5-phosphate. ADP-ribose + H2O <=> AMP + D-Ribose 5-phosphate (R01054, EC 3.6.1.13, 3.6.1.-). Catalysed by ADP-ribose diphosphatase: G3M56_005050.
- O-Acetyl-L-homoserine <=> L-Homocysteine. O-Acetyl-L-homoserine + Hydrogen sulfide <=> L-Homocysteine + Acetate (R01287, EC 2.5.1.49). Catalysed by O-acetylhomoserine (thiol)-lyase: G3M56_000605.
- Cob(I)alamin <=> Cobamide coenzyme. ATP + Cob(I)alamin <=> Triphosphate + Cobamide coenzyme (R01492, EC 2.5.1.17). Catalysed by cob(I)alamin adenosyltransferase: G3M56_001590.
- Deoxycytidine <=> dCMP. dCMP + H2O <=> Deoxycytidine + Orthophosphate (R01664, EC 3.1.3.5). Catalysed by 5'-nucleotidase: G3M56_002840.
- Pyridoxal <=> Pyridoxamine. Pyridoxamine + H2O + Oxygen <=> Pyridoxal + Ammonia + Hydrogen peroxide (R01710, EC 1.4.3.5). Catalysed by pyridoxamine 5'-phosphate oxidase: pdxH.
- Pyridoxal <=> Pyridoxine. Pyridoxine + Oxygen <=> Pyridoxal + Hydrogen peroxide (R01711, EC 1.4.3.5). Catalysed by pyridoxamine 5'-phosphate oxidase: pdxH.
- (R)-S-Lactoylglutathione <=> (R)-Lactate. (R)-S-Lactoylglutathione + H2O <=> Glutathione + (R)-Lactate (R01736, EC 3.1.2.6). Catalysed by hydroxyacylglutathione hydrolase: G3M56_000515, G3M56_005265, G3M56_009685.
- O-Acetyl-L-homoserine <=> L-Homoserine. Acetyl-CoA + L-Homoserine <=> CoA + O-Acetyl-L-homoserine (R01776, EC 2.3.1.31). Catalysed by homoserine O-acetyltransferase/O-succinyltransferase: G3M56_002560.
- O-Acetyl-L-homoserine <=> L-Homocysteine. O-Acetyl-L-homoserine + Thiosulfate + Thioredoxin + H+ <=> L-Homocysteine + Sulfite + Thioredoxin disulfide + Acetate (R02026). Catalysed by cystathionine gamma-synthase: G3M56_008685, G3M56_008690; O-acetylhomoserine (thiol)-lyase: G3M56_000605.
- Imidazole-4-acetaldehyde <=> Imidazole-4-acetate. Imidazole-4-acetaldehyde + NAD+ + H2O <=> Imidazole-4-acetate + NADH + H+ (R04065, EC 1.2.1.3). Catalysed by aldehyde dehydrogenase (NAD+): G3M56_005560.
- Nicotinamide-beta-riboside <=> Nicotinamide. Nicotinamide-beta-riboside + Orthophosphate <=> Nicotinamide + alpha-D-Ribose 1-phosphate (R02294, EC 2.4.2.1). Catalysed by purine-nucleoside phosphorylase: G3M56_009755.
- Nicotinamide-beta-riboside <=> Nicotinamide D-ribonucleotide. Nicotinamide D-ribonucleotide + H2O <=> Nicotinamide-beta-riboside + Orthophosphate (R02323, EC 3.1.3.5). Catalysed by 5'-nucleotidase: G3M56_002840.
- Nicotinamide D-ribonucleotide <=> NAD+. NAD+ + H2O <=> AMP + Nicotinamide D-ribonucleotide (R00103, EC 3.6.1.9). Catalysed by nucleoside triphosphate diphosphatase: mazG.
- Nicotinamide D-ribonucleotide <=> NAD+. ATP + Nicotinamide D-ribonucleotide <=> Diphosphate + NAD+ (R00137, EC 2.7.7.18). Catalysed by nicotinate-nucleotide adenylyltransferase: nadD.
- L-Rhamnulose <=> L-Rhamnulose 1-phosphate. ATP + L-Rhamnulose <=> ADP + L-Rhamnulose 1-phosphate (R03014, EC 2.7.1.5). Catalysed by rhamnulokinase: G3M56_011880.
- Deoxyuridine <=> dUMP. dUMP + H2O <=> Deoxyuridine + Orthophosphate (R02102, EC 3.1.3.5). Catalysed by 5'-nucleotidase: G3M56_002840.
- Deoxyuridine <=> Uracil. Deoxyuridine + Orthophosphate <=> Uracil + 2-Deoxy-D-ribose 1-phosphate (R02484, EC 2.4.2.1). Catalysed by purine-nucleoside phosphorylase: G3M56_009755.
- (R)-S-Lactoylglutathione <=> Methylglyoxal. (R)-S-Lactoylglutathione <=> Glutathione + Methylglyoxal (R02530, EC 4.4.1.5). Catalysed by lactoylglutathione lyase: G3M56_000110.
- beta-D-Fructose 6-phosphate <=> alpha-D-Glucose 6-phosphate. alpha-D-Glucose 6-phosphate <=> beta-D-Fructose 6-phosphate (R02740, EC 5.3.1.9). Catalysed by glucose-6-phosphate isomerase: G3M56_009360.
- 2-Deoxy-D-ribose 5-phosphate <=> D-Glyceraldehyde 3-phosphate. 2-Deoxy-D-ribose 5-phosphate <=> D-Glyceraldehyde 3-phosphate + Acetaldehyde (R01066, EC 4.1.2.4). Catalysed by deoxyribose-phosphate aldolase: deoC (G3M56_013955).
- 3-Oxoacyl-[acyl-carrier protein] <=> (3R)-3-Hydroxyacyl-[acyl-carrier protein]. (3R)-3-Hydroxyacyl-[acyl-carrier protein] + NADP+ <=> 3-Oxoacyl-[acyl-carrier protein] + NADPH + H+ (R02767, EC 1.1.1.100). Catalysed by 3-oxoacyl-[acyl-carrier protein] reductase: G3M56_006645, fabG.
- (3R)-3-Hydroxyacyl-[acyl-carrier protein] <=> trans-2,3-Dehydroacyl-[acyl-carrier protein]. (3R)-3-Hydroxyacyl-[acyl-carrier protein] <=> trans-2,3-Dehydroacyl-[acyl-carrier protein] + H2O (R10208, EC 4.2.1.59). Catalysed by UDP-3-O-[3-hydroxymyristoyl] N-acetylglucosamine deacetylase / 3-hydroxyacyl-[acyl-carrier-protein] dehydratase: G3M56_002365.
- UDP-N-acetylmuramoyl-L-alanine <=> UDP-N-acetylmuramoyl-L-alanyl-D-glutamate. ATP + UDP-N-acetylmuramoyl-L-alanine + D-Glutamate <=> ADP + Orthophosphate + UDP-N-acetylmuramoyl-L-alanyl-D-glutamate (R02783, EC 6.3.2.9). Catalysed by UDP-N-acetylmuramoylalanine--D-glutamate ligase: murD (G3M56_012550).
- UDP-N-acetylmuramoyl-L-alanyl-gamma-D-glutamyl-L-lysine <=> UDPMurNAc(oyl-L-Ala-D-gamma-Glu-L-Lys-D-Ala-D-Ala). ATP + UDP-N-acetylmuramoyl-L-alanyl-gamma-D-glutamyl-L-lysine + D-Alanyl-D-alanine <=> ADP + Orthophosphate + UDPMurNAc(oyl-L-Ala-D-gamma-Glu-L-Lys-D-Ala-D-Ala) (R04573, EC 6.3.2.10). Catalysed by UDP-N-acetylmuramoyl-tripeptide--D-alanyl-D-alanine ligase: murF.
- UDPMurNAc(oyl-L-Ala-D-gamma-Glu-L-Lys-D-Ala-D-Ala) <=> MurAc(oyl-L-Ala-D-gamma-Glu-L-Lys-D-Ala-D-Ala)-diphospho-undecaprenol. UDPMurNAc(oyl-L-Ala-D-gamma-Glu-L-Lys-D-Ala-D-Ala) + di-trans,poly-cis-Undecaprenyl phosphate <=> UMP + MurAc(oyl-L-Ala-D-gamma-Glu-L-Lys-D-Ala-D-Ala)-diphospho-undecaprenol (R05629, EC 2.7.8.13). Catalysed by phospho-N-acetylmuramoyl-pentapeptide-transferase: G3M56_012555.
- MurAc(oyl-L-Ala-D-gamma-Glu-L-Lys-D-Ala-D-Ala)-diphospho-undecaprenol <=> Undecaprenyl-diphospho-N-acetylmuramoyl-(N-acetylglucosamine)-L-alanyl-gamma-D-glutamyl-L-lysyl-D-alanyl-D-alanine. MurAc(oyl-L-Ala-D-gamma-Glu-L-Lys-D-Ala-D-Ala)-diphospho-undecaprenol + UDP-N-acetyl-alpha-D-glucosamine <=> Undecaprenyl-diphospho-N-acetylmuramoyl-(N-acetylglucosamine)-L-alanyl-gamma-D-glutamyl-L-lysyl-D-alanyl-D-alanine + UDP (R05662, EC 2.4.1.227). Catalysed by UDP-N-acetylglucosamine--N-acetylmuramyl-(pentapeptide) pyrophosphoryl-undecaprenol N-acetylglucosamine transferase: murG.
- XTP <=> Xanthosine 5'-phosphate. XTP + H2O <=> Xanthosine 5'-phosphate + Diphosphate (R02720, EC 3.6.1.66). Catalysed by XTP/dITP diphosphohydrolase: rdgB.
- Pantetheine <=> Pantetheine 4'-phosphate. ATP + Pantetheine <=> ADP + Pantetheine 4'-phosphate (R02971, EC 2.7.1.33). Catalysed by type III pantothenate kinase: G3M56_002150.
- 3-Mercaptolactate <=> Mercaptopyruvate. 3-Mercaptolactate + NAD+ <=> Mercaptopyruvate + NADH + H+ (R03104, EC 1.1.1.27). Catalysed by L-lactate dehydrogenase: G3M56_011820.
- UDP-N-acetylmuramoyl-L-alanine <=> UDP-N-acetylmuramate. ATP + UDP-N-acetylmuramate + L-Alanine <=> ADP + Orthophosphate + UDP-N-acetylmuramoyl-L-alanine (R03193, EC 6.3.2.8). Catalysed by UDP-N-acetylmuramate--alanine ligase: murC (G3M56_005670).
- O-Acetyl-L-homoserine <=> L-Cystathionine. O-Acetyl-L-homoserine + L-Cysteine <=> L-Cystathionine + Acetate (R03217, EC 2.5.1.48). Catalysed by cystathionine gamma-synthase: G3M56_008685, G3M56_008690.
- 4-Trimethylammoniobutanal <=> 4-Trimethylammoniobutanoate. 4-Trimethylammoniobutanal + NAD+ + H2O <=> 4-Trimethylammoniobutanoate + NADH + H+ (R03283, EC 1.2.1.3). Catalysed by aldehyde dehydrogenase (NAD+): G3M56_005560.
- 2',3'-Cyclic AMP <=> 3'-AMP. 2',3'-Cyclic AMP + H2O <=> 3'-AMP (R03537, EC 3.1.4.16). Catalysed by 2',3'-cyclic-nucleotide 2'-phosphodiesterase: G3M56_002400.
- 2',3'-Cyclic UMP <=> 3'-UMP. 2',3'-Cyclic UMP + H2O <=> 3'-UMP (R03538, EC 3.1.4.16). Catalysed by 2',3'-cyclic-nucleotide 2'-phosphodiesterase: G3M56_002400.
- Carbamate <=> Carbamoyl phosphate. ATP + Carbamate <=> ADP + Carbamoyl phosphate (R01395, EC 6.3.5.5). Catalysed by carbamoyl-phosphate synthase large subunit: carB; carbamoyl-phosphate synthase small subunit: carA.
- L-Selenocysteine <=> L-Alanine + Hydrogen selenide. L-Selenocysteine + Reduced acceptor <=> Hydrogen selenide + L-Alanine + Acceptor (R03599, EC 4.4.1.16). Catalysed by cysteine desulfurase / selenocysteine lyase: G3M56_013825.
- Hydrogen selenide <=> Selenophosphoric acid. ATP + Hydrogen selenide + H2O <=> AMP + Selenophosphoric acid + Orthophosphate (R03595, EC 2.7.9.3). Catalysed by selenide, water dikinase: selD (G3M56_004655).
- Selenophosphoric acid <=> L-Selenocysteinyl-tRNA(Sec). L-Seryl-tRNA(Sec) + Selenophosphoric acid <=> L-Selenocysteinyl-tRNA(Sec) + Orthophosphate (R08219, EC 2.9.1.1). Catalysed by L-seryl-tRNA(Ser) seleniumtransferase: G3M56_008135.
- Glutaminyl-tRNA <=> L-Glutamine. ATP + L-Glutamine + tRNA(Gln) <=> AMP + Diphosphate + Glutaminyl-tRNA (R03652, EC 6.1.1.18). Catalysed by glutaminyl-tRNA synthetase: G3M56_001810.
- Glutaminyl-tRNA <=> L-Glutamyl-tRNA(Gln). Glutaminyl-tRNA + L-Glutamate + Orthophosphate + ADP <=> L-Glutamyl-tRNA(Gln) + L-Glutamine + ATP + H2O (R03905, EC 6.3.5.7). Catalysed by aspartyl-tRNA(Asn)/glutamyl-tRNA(Gln) amidotransferase subunit A: gatA (G3M56_014145); aspartyl-tRNA(Asn)/glutamyl-tRNA(Gln) amidotransferase subunit B: gatB (G3M56_002565); aspartyl-tRNA(Asn)/glutamyl-tRNA(Gln) amidotransferase subunit C: gatC (G3M56_014150).
- 2',3'-Cyclic CMP <=> 3'-CMP. 2',3'-Cyclic CMP + H2O <=> 3'-CMP (R03929, EC 3.1.4.16). Catalysed by 2',3'-cyclic-nucleotide 2'-phosphodiesterase: G3M56_002400.
- 3-Hydroxyisovaleryl-CoA <=> 3-Methylcrotonyl-CoA. 3-Hydroxyisovaleryl-CoA <=> 3-Methylcrotonyl-CoA + H2O (R04137, EC 4.2.1.17). Catalysed by 3-hydroxyacyl-CoA dehydrogenase / enoyl-CoA hydratase / 3-hydroxybutyryl-CoA epimerase: G3M56_009615.
- Globoside <=> alpha-D-Galactosyl-(1->4)-beta-D-galactosyl-(1->4)-beta-D-glucosyl-(1<->1)-ceramide. alpha-D-Galactosyl-(1->4)-beta-D-galactosyl-(1->4)-beta-D-glucosyl-(1<->1)-ceramide + N-Acetyl-D-galactosamine <=> Globoside + H2O (R04184, EC 3.2.1.52). Catalysed by hexosaminidase: G3M56_000815, G3M56_001325, G3M56_003325, G3M56_004080, G3M56_005460, G3M56_005965, G3M56_008945.
- (2S,3S)-3-Hydroxy-2-methylbutanoyl-CoA <=> 2-Methylacetoacetyl-CoA. (2S,3S)-3-Hydroxy-2-methylbutanoyl-CoA + NAD+ <=> 2-Methylacetoacetyl-CoA + NADH + H+ (R04203, EC 1.1.1.35). Catalysed by 3-hydroxyacyl-CoA dehydrogenase / enoyl-CoA hydratase / 3-hydroxybutyryl-CoA epimerase: G3M56_009615.
- (2S,3S)-3-Hydroxy-2-methylbutanoyl-CoA <=> 2-Methylbut-2-enoyl-CoA. (2S,3S)-3-Hydroxy-2-methylbutanoyl-CoA <=> 2-Methylbut-2-enoyl-CoA + H2O (R04204, EC 4.2.1.17). Catalysed by 3-hydroxyacyl-CoA dehydrogenase / enoyl-CoA hydratase / 3-hydroxybutyryl-CoA epimerase: G3M56_009615.
- N-Acetyl-D-galactosaminyl-(N-acetylneuraminyl)-D-galactosyl-D-glucosylceramide <=> GM3. N-Acetyl-D-galactosaminyl-(N-acetylneuraminyl)-D-galactosyl-D-glucosylceramide + H2O <=> GM3 + N-Acetyl-D-galactosamine (R04586, EC 3.2.1.52). Catalysed by hexosaminidase: G3M56_000815, G3M56_001325, G3M56_003325, G3M56_004080, G3M56_005460, G3M56_005965, G3M56_008945.
- GM3 <=> Lactosylceramide. Lactosylceramide + N-Acetylneuraminate <=> GM3 + H2O (R03491, EC 3.2.1.18). Catalysed by sialidase-1: G3M56_000765, G3M56_004700, G3M56_007950, G3M56_008280.
- 5-Hydroxyindoleacetaldehyde <=> 5-Hydroxyindoleacetate. 5-Hydroxyindoleacetaldehyde + NAD+ + H2O <=> 5-Hydroxyindoleacetate + H+ + NADH (R04903, EC 1.2.1.3). Catalysed by aldehyde dehydrogenase (NAD+): G3M56_005560.
- L-Selenocysteine <=> L-Selenocystathionine. O-Phosphorylhomoserine + L-Selenocysteine <=> L-Selenocystathionine + Orthophosphate (R04944, EC 2.5.1.48). Catalysed by cystathionine gamma-synthase: G3M56_008685, G3M56_008690.
- L-Selenocystathionine <=> Selenohomocysteine. L-Selenocystathionine + H2O <=> Selenohomocysteine + Ammonia + Pyruvate (R04941, EC 4.4.1.13). Catalysed by cysteine-S-conjugate beta-lyase: G3M56_000380.
- Selenohomocysteine <=> L-Selenomethionine. Selenohomocysteine + 5-Methyltetrahydropteroyltri-L-glutamate <=> L-Selenomethionine + Tetrahydropteroyltri-L-glutamate (R09365, EC 2.1.1.13). Catalysed by 5-methyltetrahydrofolate--homocysteine methyltransferase: metH.
- L-Selenomethionine <=> Selenomethionyl-tRNA(Met). ATP + L-Selenomethionine + tRNA(Met) <=> AMP + Diphosphate + Selenomethionyl-tRNA(Met) (R04773, EC 6.1.1.10). Catalysed by methionyl-tRNA synthetase: G3M56_011755.
- L-Selenocysteine <=> L-Selenocystathionine. O-Succinyl-L-homoserine + L-Selenocysteine <=> L-Selenocystathionine + Succinate (R04946, EC 2.5.1.48). Catalysed by cystathionine gamma-synthase: G3M56_008685, G3M56_008690.
- GA2 <=> Lactosylceramide. GA2 + H2O <=> Lactosylceramide + N-Acetyl-D-galactosamine (R03492, EC 3.2.1.52). Catalysed by hexosaminidase: G3M56_000815, G3M56_001325, G3M56_003325, G3M56_004080, G3M56_005460, G3M56_005965, G3M56_008945.
- 2',3'-Cyclic GMP <=> Guanosine 3'-phosphate. 2',3'-Cyclic GMP + H2O <=> Guanosine 3'-phosphate (R05135, EC 3.1.4.16). Catalysed by 2',3'-cyclic-nucleotide 2'-phosphodiesterase: G3M56_002400.
- trans-3-Chloroacrylic acid <=> trans-3-Chloroallyl aldehyde. trans-3-Chloroallyl aldehyde + H2O <=> trans-3-Chloroacrylic acid + 2 H+ (R05237, EC 1.2.1.3). Catalysed by aldehyde dehydrogenase (NAD+): G3M56_005560.
- cis-3-Chloroacrylic acid <=> cis-3-Chloroallyl aldehyde. cis-3-Chloroallyl aldehyde + H2O <=> cis-3-Chloroacrylic acid + 2 H+ (R05238, EC 1.2.1.3). Catalysed by aldehyde dehydrogenase (NAD+): G3M56_005560.
- Chloroacetic acid <=> Chloroacetaldehyde. Chloroacetaldehyde + NAD+ + H2O <=> Chloroacetic acid + NADH + H+ (R05286, EC 1.2.1.3). Catalysed by aldehyde dehydrogenase (NAD+): G3M56_005560.
- (S)-2-Aminobutanoate <=> 2-Oxobutanoate. (S)-2-Aminobutanoate + 2-Oxoglutarate <=> 2-Oxobutanoate + L-Glutamate (R10991, EC 2.6.1.42). Catalysed by branched-chain amino acid aminotransferase: G3M56_010735, ilvE.
- (S)-2-Aminobutanoate <=> gamma-L-Glutamyl-L-2-aminobutyrate. ATP + L-Glutamate + (S)-2-Aminobutanoate <=> ADP + Orthophosphate + gamma-L-Glutamyl-L-2-aminobutyrate (R10993, EC 6.3.2.2). Catalysed by glutamate---cysteine ligase: gshAB.
- H. pylori KDO2-lipid IVA <=> Stearoyl-KDO2-lipid IVA. Octadecanoyl-[acyl-carrier protein] + H. pylori KDO2-lipid IVA <=> Stearoyl-KDO2-lipid IVA + Acyl-carrier protein (R12193, EC 2.3.1.-). Catalysed by Kdo2-lipid IVA lauroyltransferase/acyltransferase: G3M56_012340.
- Acyl-[acyl-carrier protein] <=> Acyl phosphate. Acyl-[acyl-carrier protein] + Orthophosphate <=> Acyl phosphate + Acyl-carrier protein (R12240, EC 2.3.1.274). Catalysed by phosphate acyltransferase: plsX (G3M56_006910).
- Acyl-[acyl-carrier protein] + Malonyl-[acyl-carrier protein] <=> 3-Oxoacyl-[acyl-carrier protein] + CO2 + Acyl-carrier protein (R02768, EC 2.3.1.179). Catalysed by 3-oxoacyl-[acyl-carrier-protein] synthase II: fabF.

Other genes on the map
- G3M56_012195: cbb3-type cytochrome c oxidase subunit I [K00404; EC 7.1.1.9]
- G3M56_012190: cbb3-type cytochrome c oxidase subunit II [K00405]
- G3M56_005735: c-type cytochrome [K00406]
- G3M56_006125: fatty acid desaturase [K00507; EC 1.14.19.1]
- atpB (G3M56_008200): F0F1 ATP synthase subunit A [K02108]
- atpF (G3M56_008210): F0F1 ATP synthase subunit B [K02109]
- G3M56_008205: ATPase [K02110]
- G3M56_008220: F0F1 ATP synthase subunit alpha [K02111; EC 7.1.2.2, 7.2.2.1]
- atpD (G3M56_008230): F0F1 ATP synthase subunit beta [K02112; EC 7.1.2.2, 7.2.2.1]
- atpH (G3M56_008215): ATP synthase F1 subunit delta [K02113]
- atpC (G3M56_008235): ATP synthase F1 subunit epsilon [K02114]
- atpG (G3M56_008225): ATP synthase F1 subunit gamma [K02115]
- G3M56_012175: cbb3-type cytochrome c oxidase subunit I [K02274; EC 7.1.1.9]
- G3M56_012145: cytochrome c oxidase subunit II [K02275; EC 7.1.1.9]
- G3M56_012165: heme-copper oxidase subunit III [K02276; EC 7.1.1.9]
- G3M56_012160: cytochrome C oxidase subunit IV family protein [K02277; EC 7.1.1.9]
- fucU (G3M56_012725): L-fucose mutarotase [K02431; EC 5.1.3.29]
- nagB (G3M56_012675): glucosamine-6-phosphate deaminase [K02564; EC 3.5.99.6]
- G3M56_002395: glycosyltransferase family 9 protein [K02841; EC 2.4.99.23]
- G3M56_003750: glycosyltransferase family 4 protein [K02844; EC 2.4.1.-]
- G3M56_003740: glycosyltransferase family 9 protein [K02849; EC 2.4.99.25]
- G3M56_012570: penicillin-binding protein 2 [K03587; EC 3.4.16.4]
- G3M56_001480: transglycosylase domain-containing protein [K05366; EC 2.4.99.28, 3.4.16.4]
- G3M56_013510: transglycosylase domain-containing protein [K05366; EC 2.4.99.28, 3.4.16.4]
- pbpC (G3M56_011520): penicillin-binding protein 1C [K05367; EC 2.4.99.28]
- G3M56_007495: hypothetical protein [K05515; EC 3.4.16.4]
- G3M56_009045: hypothetical protein [K05515; EC 3.4.16.4]
- G3M56_005790: hypothetical protein [K07258; EC 3.4.16.4]
- G3M56_011680: D-alanyl-D-alanine carboxypeptidase [K07258; EC 3.4.16.4]
- crtI (G3M56_005565): phytoene desaturase [K10210; EC 1.14.99.44]
- ccoN (G3M56_005725): cytochrome-c oxidase, cbb3-type subunit I [K15862; EC 7.1.1.9]

This pathway is Metabolic pathways - Sulfuriroseicoccus oceanibius.
KEGG pathway soa01100

Modules complete in this genome
- Lysine biosynthesis, DAP aminotransferase pathway, aspartate => lysine (M00527)
- Valine/isoleucine biosynthesis, pyruvate => valine / 2-oxobutanoate => isoleucine (M00019)
- Cysteine biosynthesis, serine => cysteine (M00021)
- De novo purine biosynthesis, PRPP + glutamine => IMP (M00048)
- Adenine ribonucleotide biosynthesis, IMP => ADP,ATP (M00049)
- Guanine ribonucleotide biosynthesis, IMP => GDP,GTP (M00050)
- Pyrimidine ribonucleotide biosynthesis, UMP => UDP/UTP,CDP/CTP (M00052)
- Deoxyribonucleotide biosynthesis, ADP/GDP/CDP/UDP => dATP/dGTP/dCTP/dUTP (M00053)
- C1-unit interconversion, prokaryotes (M00140)
- NADH:quinone oxidoreductase, prokaryotes (M00144)
- Citrate cycle, first carbon oxidation, oxaloacetate => 2-oxoglutarate (M00010)
- Citrate cycle, second carbon oxidation, 2-oxoglutarate => oxaloacetate (M00011)
- Glycolysis, core module involving three-carbon compounds (M00002)
- PRPP biosynthesis, ribose-5P => PRPP (M00005)
- Glycolysis (Embden-Meyerhof pathway), glucose => pyruvate (M00001)
- NAD biosynthesis, aspartate => quinolinate => NAD (M00115)
- Citrate cycle (TCA cycle, Krebs cycle) (M00009)
- Proline biosynthesis, glutamate => proline (M00015)
- Methionine biosynthesis, aspartate => homoserine => methionine (M00017)
- Threonine biosynthesis, aspartate => homoserine => threonine (M00018)
- Coenzyme A biosynthesis, pantothenate => CoA (M00120)
- Lycopene biosynthesis, geranylgeranyl-PP => lycopene (M00097)
- Assimilatory sulfate reduction, sulfate => H2S (M00176)
- Cytochrome c oxidase, prokaryotes (M00155)
- UDP-Glc biosynthesis, Glc => UDP-Glc (M00549)
- Glycine cleavage system (M00621)
- Isoleucine biosynthesis, threonine => 2-oxobutanoate => isoleucine (M00570)
- F-type ATPase, prokaryotes and chloroplasts (M00157)
- Phosphate acetyltransferase-acetate kinase pathway, acetyl-CoA => acetate (M00579)
- Leucine biosynthesis, 2-oxoisovalerate => 2-oxoisocaproate (M00432)
- Fatty acid biosynthesis, initiation (M00082)
- Fatty acid biosynthesis, elongation (M00083)
- CAM (Crassulacean acid metabolism), dark (M00168)
- Pyruvate oxidation, pyruvate => acetyl-CoA (M00307)
- Phosphatidylethanolamine (PE) biosynthesis, PA => PS => PE (M00093)
- Arginine biosynthesis, ornithine => arginine (M00844)
- dTDP-L-Rha biosynthesis, Glc-1P => dTDP-L-Rha (M00793)
- Lipoic acid biosynthesis, plants and bacteria, octanoyl-ACP => dihydrolipoyl-E2/H (M00881)
- Proline degradation, proline => glutamate (M00970)
- PreQ1 biosynthesis, GTP => 7-Aminomethyl-7-deazaguanine (M00988)
- UDP-GlcA/GalA biosynthesis, UDP-Glc => UDP-GlcA => UDP-GalA (M00999)
- UDP-ManNAcA biosynthesis, UDP-GlcNAc => UDP-ManNAcA (M01014)

Related pathways
- Glycolysis / Gluconeogenesis; Citrate cycle (TCA cycle); Pentose phosphate pathway; Pentose and glucuronate interconversions; Fructose and mannose metabolism; Galactose metabolism; Ascorbate and aldarate metabolism; Fatty acid biosynthesis; Fatty acid degradation; Steroid biosynthesis; Ubiquinone and other terpenoid-quinone biosynthesis; Oxidative phosphorylation; Arginine biosynthesis; Purine metabolism; Pyrimidine metabolism; Alanine, aspartate and glutamate metabolism; Glycine, serine and threonine metabolism; Monobactam biosynthesis; Cysteine and methionine metabolism; Valine, leucine and isoleucine degradation; Valine, leucine and isoleucine biosynthesis; Lysine biosynthesis; Lysine degradation; Arginine and proline metabolism; Carbapenem biosynthesis; Histidine metabolism; Tyrosine metabolism; Phenylalanine metabolism; Benzoate degradation; Tryptophan metabolism; Phenylalanine, tyrosine and tryptophan biosynthesis; Novobiocin biosynthesis; beta-Alanine metabolism; Taurine and hypotaurine metabolism; Selenocompound metabolism; Cyanoamino acid metabolism; D-Amino acid metabolism; Glutathione metabolism; Starch and sucrose metabolism; Other glycan degradation; Amino sugar and nucleotide sugar metabolism; Streptomycin biosynthesis; Polyketide sugar unit biosynthesis; Acarbose and validamycin biosynthesis; Lipopolysaccharide biosynthesis; O-Antigen nucleotide sugar biosynthesis; Exopolysaccharide biosynthesis; Peptidoglycan biosynthesis; Teichoic acid biosynthesis; Glycerolipid metabolism; Inositol phosphate metabolism; Glycerophospholipid metabolism; Sphingolipid metabolism; Pyruvate metabolism; Chloroalkane and chloroalkene degradation; Glyoxylate and dicarboxylate metabolism; Propanoate metabolism; Butanoate metabolism; C5-Branched dibasic acid metabolism; One carbon pool by folate; Methane metabolism; Carbon fixation by Calvin cycle; Other carbon fixation pathways; Thiamine metabolism; Riboflavin metabolism; Vitamin B6 metabolism; Nicotinate and nicotinamide metabolism; Pantothenate and CoA biosynthesis; Biotin metabolism; Lipoic acid metabolism; Folate biosynthesis; Porphyrin metabolism; Terpenoid backbone biosynthesis; Carotenoid biosynthesis; Pinene, camphor and geraniol degradation; Sesquiterpenoid and triterpenoid biosynthesis; Nitrogen metabolism; Sulfur metabolism; Caprolactam degradation; Biosynthesis of unsaturated fatty acids
